160422_test (tlawrence3/Tasmanian-Devil): Nucleotides
Organism: Saccharomyces cerevisiae S288C
3 reactions and 3 genes.
The model file names no subsystems; reactions are grouped by the subsystem or pathway that their identifiers have in BiGG, VMH, KEGG or MetaCyc, so a group may be only a fragment of its pathway.

1. Adentylate kinase  GTP, EC 2.7.4.10, 2.7.4.4
   AMP + GTP ⇌ ADP + GDP  (mitochondrion)
   Genes: ADK2

2. Adenosine monophosphate deaminase, EC 3.5.4.17, 3.5.4.6
   AMP + H2O + H → IMP + Ammonium  (cytosol)
   Genes: AMD1

3. Sulfate adenylyltransferase, EC 2.7.7.4
   ATP + H + Sulfate → Adenosine 5 phosphosulfate + Diphosphate  (cytosol)
   Genes: MET3

Genes: ADK2, AMD1, MET3